One subsystem of F_prausnitzii_A2165 (cumbof/muODE), a genome-scale metabolic model of an organism or community that the file does not name: 77 reactions and 4 genes.

reaction | equation | compartment | EC | gene rule | PMID
Dodecanoyl-[acyl-carrier protein]:malonyl-CoA C-acyltransferase(decarboxylating, oxoacyl- and enoyl-reducing) | H+ + NADH + (2E)-Dodecenoyl-[acp] → NAD + Dodecanoyl-ACP | cytosol | 1.3.1.9 | CP022479_1_2161 or CP022479_1_2350 | -
dodecanoyl-[acyl-carrier-protein]:malonyl-[acyl-carrier-protein] C-acyltransferase (decarboxylating) | H+ + Dodecanoyl-ACP + Malonyl-acyl-carrierprotein- → CO2 + 3-oxotetradecanoyl-acp + ACP | cytosol | 2.3.1.179, 2.3.1.41 | CP022479_1_2160 or CP022479_1_2165 or CP022479_1_2350 | -
(3R)-3-Hydroxytetradecanoyl-[acyl-carrier-protein]:NADP+ oxidoreductase | NADP + HMA ⇌ H+ + NADPH + 3-oxotetradecanoyl-acp | cytosol | 2.3.1.85, 2.3.1.86 | CP022479_1_2350 | -
acetyl-CoA:[acyl-carrier-protein] S-acetyltransferase | Acetyl-CoA + ACP ⇌ CoA + Acetyl-ACP | cytosol | 2.3.1.85, 2.3.1.86 | CP022479_1_2160 or CP022479_1_2350 | -
Acyl-[acyl-carrier-protein]:malonyl-[acyl-carrier-protein] C-acyltransferase (decarboxylating) | H+ + Malonyl-acyl-carrierprotein- + Acetyl-ACP → CO2 + Acetoacetyl-ACP + ACP | cytosol | 2.3.1.179, 2.3.1.41 | CP022479_1_2160 or CP022479_1_2165 or CP022479_1_2350 | -
(3R)-3-Hydroxybutanoyl-[acyl-carrier protein]:NADP+ oxidoreductase | NADP + (R)-3-Hydroxybutanoyl-[acyl-carrier protein] ⇌ H+ + NADPH + Acetoacetyl-ACP | cytosol | 2.3.1.85, 2.3.1.86 | CP022479_1_2350 | -
Malonyl-CoA:[acyl-carrier-protein] S-malonyltransferase | Malonyl-CoA + ACP → CoA + Malonyl-acyl-carrierprotein- | cytosol | 2.3.1.85, 2.3.1.86 | CP022479_1_2350 | -
Octanoyl-[acyl-carrier protein]:malonyl-[acyl-carrier-protein] C-acyltransferase (decarboxylating) | H+ + Octanoyl-ACP + Malonyl-acyl-carrierprotein- → CO2 + 3-oxodecanoyl-acp + ACP | cytosol | 2.3.1.179, 2.3.1.41 | CP022479_1_2160 or CP022479_1_2165 or CP022479_1_2350 | -
(3R)-3-Hydroxydecanoyl-[acyl-carrier-protein]:NADP+ oxidoreductase | H+ + NADPH + 3-oxodecanoyl-acp → NADP + (R)-3-Hydroxydecanoyl-[acyl-carrier protein] | cytosol | 2.3.1.85, 2.3.1.86 | CP022479_1_2350 | -
(3R)-3-Hydroxybutanoyl-[acyl-carrier-protein] hydro-lyase | (R)-3-Hydroxydecanoyl-[acyl-carrier protein] ⇌ H2O + (2E)-Decenoyl-[acp] | cytosol | 2.3.1.85, 2.3.1.86 | CP022479_1_2350 | -
Decanoyl-[acyl-carrier protein]:malonyl-CoA C-acyltransferase(decarboxylating, oxoacyl- and enoyl-reducing) | H+ + NADH + (2E)-Decenoyl-[acp] → NAD + Decanoyl-ACP | cytosol | 1.3.1.9 | CP022479_1_2161 or CP022479_1_2350 | -
Decanoyl-[acyl-carrier protein]:malonyl-[acyl-carrier-protein] C-acyltransferase (decarboxylating) | H+ + Decanoyl-ACP + Malonyl-acyl-carrierprotein- → CO2 + 3-oxododecanoyl-acp + ACP | cytosol | 2.3.1.179, 2.3.1.41 | CP022479_1_2160 or CP022479_1_2165 or CP022479_1_2350 | -
(3R)-3-Hydroxydodecanoyl-[acyl-carrier-protein]:NADP+ oxidoreductase | NADP + D-3-Hydroxydodecanoyl-[acp] ⇌ H+ + NADPH + 3-oxododecanoyl-acp | cytosol | 2.3.1.85, 2.3.1.86 | CP022479_1_2350 | -
Tetradecanoyl-[acyl-carrier protein]:malonyl-[acyl-carrier-protein] C-acyltransferase (decarboxylating) | H+ + Myristoyl-ACP + Malonyl-acyl-carrierprotein- → CO2 + 3-oxohexadecanoyl-acp + ACP | cytosol | 2.3.1.179, 2.3.1.41 | CP022479_1_2160 or CP022479_1_2165 or CP022479_1_2350 | -
(3R)-3-Hydroxypalmitoyl-[acyl-carrier-protein]:NADP+ oxidoreductase | NADP + R-3-hydroxypalmitoyl-acyl-carrierprotein- ⇌ H+ + NADPH + 3-oxohexadecanoyl-acp | cytosol | 2.3.1.85, 2.3.1.86 | CP022479_1_2350 | -
butyryl-[acyl-carrier protein]:malonyl-[acyl-carrier-protein] C-acyltransferase (decarboxylating) | H+ + Butyryl-ACP + Malonyl-acyl-carrierprotein- → CO2 + 3-Oxohexanoyl-[acp] + ACP | cytosol | 2.3.1.179, 2.3.1.41 | CP022479_1_2160 or CP022479_1_2165 or CP022479_1_2350 | -
(3R)-3-Hydroxyhexanoyl-[acyl-carrier-protein]:NADP+ oxidoreductase | NADP + D-3-Hydroxyhexanoyl-[acp] ⇌ H+ + NADPH + 3-Oxohexanoyl-[acp] | cytosol | 2.3.1.85, 2.3.1.86 | CP022479_1_2350 | -
hexanoyl-[acyl-carrier protein]:malonyl-[acyl-carrier-protein] C-acyltransferase (decarboxylating) | H+ + Hexanoyl-ACP + Malonyl-acyl-carrierprotein- → CO2 + 3-oxooctanoyl-acp + ACP | cytosol | 2.3.1.179, 2.3.1.41 | CP022479_1_2160 or CP022479_1_2165 or CP022479_1_2350 | -
(3R)-3-Hydroxyoctanoyl-[acyl-carrier-protein]:NADP+ oxidoreductase | NADP + (R)-3-Hydroxyoctanoyl-[acyl-carrier protein] ⇌ H+ + NADPH + 3-oxooctanoyl-acp | cytosol | 2.3.1.85, 2.3.1.86 | CP022479_1_2350 | -
3-oxoacyl-[acyl-carrier-protein] synthase (n-C12:1) | H+ + Malonyl-acyl-carrierprotein- + cis-dec-3-enoyl-[acyl-carrier protein] → CO2 + ACP + 3-oxo-cis-dodec-5-enoyl-[acyl-carrier protein] | cytosol | 2.3.1.179, 2.3.1.41 | CP022479_1_2165 | -
3-oxoacyl-[acyl-carrier-protein] reductase (n-C12:1) | H+ + NADPH + 3-oxo-cis-dodec-5-enoyl-[acyl-carrier protein] ⇌ NADP + (R)-3-hydroxy-cis-dodec-5-enoyl-[acyl-carrier protein] | cytosol | 1.1.1.100 | - | -
3-hydroxyacyl-[acyl-carrier-protein] dehydratase (n-C12:1) | (R)-3-hydroxy-cis-dodec-5-enoyl-[acyl-carrier protein] → H2O + trans-3-cis-5-dodecenoyl-[acyl-carrier protein] | cytosol | 4.2.1.59 | - | -
enoyl-[acyl-carrier-protein] reductase (NADH) (n-C12:1) | H+ + NADH + trans-3-cis-5-dodecenoyl-[acyl-carrier protein] ⇌ NAD + cis-dodec-5-enoyl-[acyl-carrier protein] | cytosol | 1.3.1.9 | CP022479_1_2161 | -
3-oxoacyl-[acyl-carrier-protein] synthase (n-C14:1) | H+ + Malonyl-acyl-carrierprotein- + cis-dodec-5-enoyl-[acyl-carrier protein] → CO2 + ACP + 3-oxo-cis-myristol-7-eoyl-[acyl-carrier protein] | cytosol | 2.3.1.179, 2.3.1.41 | CP022479_1_2165 | -
3-oxoacyl-[acyl-carrier-protein] reductase (n-C14:1) | H+ + NADPH + 3-oxo-cis-myristol-7-eoyl-[acyl-carrier protein] ⇌ NADP + (R)-3-hydroxy-cis-myristol-7-eoyl-[acyl-carrier protein] | cytosol | 1.1.1.100 | - | -
3-hydroxyacyl-[acyl-carrier-protein] dehydratase (n-C14:1) | (R)-3-hydroxy-cis-myristol-7-eoyl-[acyl-carrier protein] → H2O + trans-3-cis-7-myristoleoyl-[acyl-carrier protein] | cytosol | 4.2.1.59 | - | -
enoyl-[acyl-carrier-protein] reductase (NADH) (n-C14:1) | H+ + NADH + trans-3-cis-7-myristoleoyl-[acyl-carrier protein] ⇌ NAD + Tetradecenoyl-ACP | cytosol | 1.3.1.9 | CP022479_1_2161 | -
3-oxoacyl-[acyl-carrier-protein] synthase (n-C16:1) | H+ + Malonyl-acyl-carrierprotein- + Tetradecenoyl-ACP → CO2 + ACP + 3-oxo-cis-palm-9-eoyl-[acyl-carrier protein] | cytosol | 2.3.1.179, 2.3.1.41 | CP022479_1_2165 | -
3-oxoacyl-[acyl-carrier-protein] reductase (n-C16:1) | H+ + NADPH + 3-oxo-cis-palm-9-eoyl-[acyl-carrier protein] ⇌ NADP + (R)-3-hydroxy-cis-palm-9-eoyl-[acyl-carrier protein] | cytosol | 1.1.1.100 | - | -
3-hydroxyacyl-[acyl-carrier-protein] dehydratase (n-C16:1) | (R)-3-hydroxy-cis-palm-9-eoyl-[acyl-carrier protein] → H2O + trans-3-cis-9-palmitoleoyl-[acyl-carrier protein] | cytosol | 4.2.1.59 | - | -
enoyl-[acyl-carrier-protein] reductase (NADH) (n-C16:1) | H+ + NADH + trans-3-cis-9-palmitoleoyl-[acyl-carrier protein] ⇌ NAD + Hexadecenoyl-ACP | cytosol | 1.3.1.9 | CP022479_1_2161 | -
3-oxoacyl-[acyl-carrier-protein] synthase (n-C18:1) | H+ + Malonyl-acyl-carrierprotein- + Hexadecenoyl-ACP → CO2 + ACP + 3-oxo-cis-vacc-11-enoyl-[acyl-carrier protein] | cytosol | 2.3.1.179, 2.3.1.41 | CP022479_1_2165 | -
3-oxoacyl-[acyl-carrier-protein] reductase (n-C18:1) | H+ + NADPH + 3-oxo-cis-vacc-11-enoyl-[acyl-carrier protein] ⇌ NADP + (R)-3-hydroxy-cis-vacc-11-enoyl-[acyl-carrier protein] | cytosol | 1.1.1.100 | - | -
3-hydroxyacyl-[acyl-carrier-protein] dehydratase (n-C18:1) | (R)-3-hydroxy-cis-vacc-11-enoyl-[acyl-carrier protein] → H2O + trans-3-cis-11-vacceoyl-[acyl-carrier protein] | cytosol | 4.2.1.59 | - | -
enoyl-[acyl-carrier-protein] reductase (NADH) (n-C18:1) | H+ + NADH + trans-3-cis-11-vacceoyl-[acyl-carrier protein] ⇌ NAD + Octadecenoyl-ACP | cytosol | 1.3.1.9 | CP022479_1_2161 | -
3-oxoacyl-[acyl-carrier-protein] synthase (n-C18:0) | H+ + Malonyl-acyl-carrierprotein- + Palmitoyl-ACP → CO2 + ACP + 3-Oxooctadecanoyl-[acyl-carrier protein] | cytosol | 2.3.1.179, 2.3.1.41 | CP022479_1_2165 | -
3-oxoacyl-[acyl-carrier-protein] reductase (n-C18:0) | H+ + NADPH + 3-Oxooctadecanoyl-[acyl-carrier protein] ⇌ NADP + R-3-Hydroxyoctadecanoyl-acyl-carrierprotein- | cytosol | 1.1.1.100 | - | -
3-hydroxyacyl-[acyl-carrier-protein] dehydratase (n-C18:0) | R-3-Hydroxyoctadecanoyl-acyl-carrierprotein- → H2O + trans-octadec-2-enoyl-[acyl-carrier protein] | cytosol | 4.2.1.59 | - | -
b-ketoacyl synthetase (Iso-C14:0) | 12 H+ + 8 NADPH + 4 Malonyl-acyl-carrierprotein- + Iso-C6:0 ACP → 4 H2O + 4 CO2 + 8 NADP + 4 ACP + Iso-C14:0 ACP | cytosol | 2.3.1.179, 2.3.1.41 | CP022479_1_2165 | -
b-ketoacyl synthetase (Iso-C15:0) | 12 H+ + 8 NADPH + 4 Malonyl-acyl-carrierprotein- + Iso-C7:0 ACP → 4 H2O + 4 CO2 + 8 NADP + 4 ACP + iso-C15:0 ACP | cytosol | 2.3.1.179, 2.3.1.41 | CP022479_1_2165 | -
b-ketoacyl synthetase (C15:0) | 15 H+ + 10 NADPH + 5 Malonyl-acyl-carrierprotein- + Fatty Acid (n-C5:0 ACP) → 5 H2O + 5 CO2 + 10 NADP + 5 ACP + pentadecanoyl-ACP (n-C15:0ACP) | cytosol | 2.3.1.179, 2.3.1.41 | CP022479_1_2165 | -
b-ketoacyl synthetase (Iso-C16:0) | 15 H+ + 10 NADPH + 5 Malonyl-acyl-carrierprotein- + Iso-C6:0 ACP → 5 H2O + 5 CO2 + 10 NADP + 5 ACP + Iso-C16:0 ACP | cytosol | 2.3.1.179, 2.3.1.41 | CP022479_1_2165 | -
b-ketoacyl synthetase (C17:0) | 18 H+ + 12 NADPH + 6 Malonyl-acyl-carrierprotein- + Fatty Acid (n-C5:0 ACP) → 6 H2O + 6 CO2 + 12 NADP + 6 ACP + heptadecanoyl-ACP (n-C17:0ACP) | cytosol | 2.3.1.179, 2.3.1.41 | CP022479_1_2165 | -
(3R)-3-Hydroxybutanoyl-[acyl-carrier-protein] hydro-lyase | (R)-3-Hydroxybutanoyl-[acyl-carrier protein] → H2O + But-2-enoyl-[acyl-carrier protein] | cytosol | 4.2.1.59 | - | -
Butyryl-[acyl-carrier protein]:malonyl-CoA C-acyltransferase(decarboxylating, oxoacyl- and enoyl-reducing) | H+ + NADH + But-2-enoyl-[acyl-carrier protein] → NAD + Butyryl-ACP | cytosol | 1.3.1.9 | CP022479_1_2161 or CP022479_1_2350 | -
3-hydroxyacyl-[acyl-carrier-protein] dehydratase (n-C4:0) | (R)-3-Hydroxyacyl-[acyl-carrier protein] ⇌ H2O + But-2-enoyl-[acyl-carrier protein] | cytosol | 4.2.1.59 | - | -
(3R)-3-Hydroxybutanoyl-[acyl-carrier-protein] hydro-lyase | D-3-Hydroxyhexanoyl-[acp] ⇌ H2O + (2E)-Hexenoyl-[acp] | cytosol | 2.3.1.85, 2.3.1.86 | CP022479_1_2350 | -
Hexanoyl-[acyl-carrier protein]:malonyl-CoA C-acyltransferase(decarboxylating, oxoacyl- and enoyl-reducing) | H+ + NADH + (2E)-Hexenoyl-[acp] → NAD + Hexanoyl-ACP | cytosol | 1.3.1.9 | CP022479_1_2161 or CP022479_1_2350 | -
(3R)-3-Hydroxypalmitoyl-[acyl-carrier-protein] hydro-lyase | R-3-hydroxypalmitoyl-acyl-carrierprotein- ⇌ H2O + (2E)-Hexadecenoyl-[acp] | cytosol | 2.3.1.85, 2.3.1.86 | CP022479_1_2350 | -
Hexadecanoyl-[acyl-carrier protein]:malonyl-CoA C-acyltransferase(decarboxylating, oxoacyl- and enoyl-reducing) | H+ + NADH + (2E)-Hexadecenoyl-[acp] → NAD + hexadecanoyl-acp | cytosol | 1.3.1.9 | CP022479_1_2161 or CP022479_1_2350 | -
trans hexadecenoyl-[acp] reductase | H+ + NADH + (2E)-Hexadecenoyl-[acp] → NAD + Palmitoyl-ACP | cytosol | 1.3.1.9 | CP022479_1_2161 | -
(3R)-3-Hydroxybutanoyl-[acyl-carrier-protein] hydro-lyase | (R)-3-Hydroxyoctanoyl-[acyl-carrier protein] → H2O + (2E)-Octenoyl-[acp] | cytosol | 2.3.1.85, 2.3.1.86 | CP022479_1_2350 | -
Octanoyl-[acyl-carrier protein]:malonyl-CoA C-acyltransferase(decarboxylating, oxoacyl- and enoyl-reducing) | H+ + NADH + (2E)-Octenoyl-[acp] → NAD + Octanoyl-ACP | cytosol | 1.3.1.9 | CP022479_1_2161 or CP022479_1_2350 | -
(3R)-3-Hydroxypalmitoyl-[acyl-carrier-protein] hydro-lyase | HMA ⇌ H2O + (2E)-Tetradecenoyl-[acp] | cytosol | 2.3.1.85, 2.3.1.86 | CP022479_1_2350 | -
Tetradecanoyl-[acyl-carrier protein]:malonyl-CoA C-acyltransferase(decarboxylating, oxoacyl- and enoyl-reducing) | H+ + NADH + (2E)-Tetradecenoyl-[acp] → NAD + Myristoyl-ACP | cytosol | 1.3.1.9 | CP022479_1_2161 or CP022479_1_2350 | -
4-methyl-3-oxo-hexanoyl-ACP:NADP+ oxidoreductase | H+ + NADPH + 4-methyl-3-oxo-hexanoyl-ACP ⇌ NADP + 4-methyl-3-hydroxy-hexanoyl-ACP | cytosol | 1.1.1.100 | - | -
6-methyl-3-oxo-octanoyl-ACP:NADP+ oxidoreductase | H+ + NADPH + 6-methyl-3-oxo-octanoyl-ACP ⇌ NADP + 6-methyl-3-hydroxy-octanoyl-ACP | cytosol | 1.1.1.100 | - | -
8-methyl-3-oxo-decanoyl-ACP:NADP+ oxidoreductase | H+ + NADPH + 8-methyl-3-oxo-decanoyl-ACP ⇌ NADP + 8-methyl-3-hydroxy-decanoyl-ACP | cytosol | 1.1.1.100 | - | -
10-methyl-3-oxo-dodecanoyl-ACP:NADP+ oxidoreductase | H+ + NADPH + 10-methyl-3-oxo-dodecanoyl-ACP ⇌ NADP + 10-methyl-3-hydroxy-dodecanoyl-ACP | cytosol | 1.1.1.100 | - | -
12-methyl-3-oxo-tetra-decanoyl-ACP:NADP+ oxidoreductase | H+ + NADPH + 12-methyl-3-oxo-tetra-decanoyl-ACP ⇌ NADP + 12-methyl-3-hydroxy-tetra-decanoyl-ACP | cytosol | 1.1.1.100 | - | -
14-methyl-3-oxo-hexa-decanoyl-ACP:NADP+ oxidoreductase | H+ + NADPH + 14-methyl-3-oxo-hexa-decanoyl-ACP ⇌ NADP + 14-methyl-3-hydroxy-hexa-decanoyl-ACP | cytosol | 1.1.1.100 | - | -
5-methyl-3-oxo-hexanoyl-ACP:NADP+ oxidoreductase | H+ + NADPH + 5-methyl-3-oxo-hexanoyl-ACP ⇌ NADP + 5-methyl-3-hydroxy-hexanoyl-ACP | cytosol | 1.1.1.100 | - | -
7-methyl-3-oxo-octanoyl-ACP:NADP+ oxidoreductase | H+ + NADPH + 7-methyl-3-oxo-octanoyl-ACP ⇌ NADP + 7-methyl-3-hydroxy-octanoyl-ACP | cytosol | 1.1.1.100 | - | -
9-methyl-3-oxo-decanoyl-ACP:NADP+ oxidoreductase | H+ + NADPH + 9-methyl-3-oxo-decanoyl-ACP ⇌ NADP + 9-methyl-3-hydroxy-decanoyl-ACP | cytosol | 1.1.1.100 | - | -
11-methyl-3-oxo-dodecanoyl-ACP:NADP+ oxidoreductase | H+ + NADPH + 11-methyl-3-oxo-dodecanoyl-ACP ⇌ NADP + 11-methyl-3-hydroxy-dodecanoyl-ACP | cytosol | 1.1.1.100 | - | -
13-methyl-3-oxo-tetra-decanoyl-ACP:NADP+ oxidoreductase | H+ + NADPH + 13-methyl-3-oxo-tetra-decanoyl-ACP ⇌ NADP + 13-methyl-3-hydroxy-tetra-decanoyl-ACP | cytosol | 1.1.1.100 | - | -
15-methyl-3-oxo-hexa-decanoyl-ACP:NADP+ oxidoreductase | H+ + NADPH + 15-methyl-3-oxo-hexa-decanoyl-ACP ⇌ NADP + 15-methyl-3-hydroxy-hexa-decanoyl-ACP | cytosol | 1.1.1.100 | - | -
4-methyl-3-oxo-pentanoyl-ACP:NADP+ oxidoreductase | H+ + NADPH + 4-methyl-3-oxo-pentanoyl-ACP ⇌ NADP + 4-methyl-3-hydroxy-pentanoyl-ACP | cytosol | 1.1.1.100 | - | -
6-methyl-3-oxo-heptanoyl-ACP:NADP+ oxidoreductase | H+ + NADPH + 6-methyl-3-oxo-heptanoyl-ACP ⇌ NADP + 6-methyl-3-hydroxy-heptanoyl-ACP | cytosol | 1.1.1.100 | - | -
8-methyl-3-oxo-nonanoyl-ACP:NADP+ oxidoreductase | H+ + NADPH + 8-methyl-3-oxo-nonanoyl-ACP ⇌ NADP + 8-methyl-3-hydroxy-nonanoyl-ACP | cytosol | 1.1.1.100 | - | -
10-methyl-3-oxo-undecanoyl-ACP:NADP+ oxidoreductase | H+ + NADPH + 10-methyl-3-oxo-undecanoyl-ACP ⇌ NADP + 10-methyl-3-hydroxy-undecanoyl-ACP | cytosol | 1.1.1.100 | - | -
12-methyl-3-oxo-tridecanoyl-ACP:NADP+ oxidoreductase | H+ + NADPH + 12-methyl-3-oxo-tridecanoyl-ACP ⇌ NADP + 12-methyl-3-hydroxy-tridecanoyl-ACP | cytosol | 1.1.1.100 | - | -
14-methyl-3-oxo-pentadecanoyl-ACP:NADP+ oxidoreductase | H+ + NADPH + 14-methyl-3-oxo-pentadecanoyl-ACP ⇌ NADP + 14-methyl-3-hydroxy-pentadecanoyl-ACP | cytosol | 1.1.1.100 | - | -
3-Hydroxyoctodecanoyl-ACP:NADP+ oxidoreductase | H+ + NADPH + 3-Oxooctodecanoyl-ACP ⇌ NADP + 3-Hydroxyoctodecanoyl-ACP | cytosol | 1.1.1.100 | - | -
acyl-[acyl-carrier-protein]:NAD+ oxidoreductase | H+ + NADH + trans-2,3-Dehydroacyl-[acyl-carrier protein] → NAD + Acyl-[acyl-carrier protein] | cytosol | 1.3.1.9 | CP022479_1_2161 | -
(3R)-3-Hydroxypalmitoyl-[acyl-carrier protein] hydro-lyase | R-3-hydroxypalmitoyl-acyl-carrierprotein- ⇌ H2O + 2-Hexadecenoyl-[acyl-carrier protein] | cytosol | 4.2.1.59 | - | -
rxn07579 | H+ + NADH + (2E)-Octadecenoyl-[acp] → NAD + Stearoyl-[acyl-carrier protein] | cytosol | 1.3.1.9 | CP022479_1_2161 | -

Genes: CP022479_1_2161, CP022479_1_2350, CP022479_1_2160, CP022479_1_2165

Subsystem: mycolate biosynthesis